Selenocompound metabolism - Alteromonas mediterranea DE1
KEGG pathway amaa00450
Organism: Alteromonas mediterranea DE1 (Prokaryotes > Bacteria > other Gammaproteobacteria > Alteromonas)
Projected from a reference pathway through KEGG orthologs, so not all of it need apply to this organism.
Class: Metabolism > Metabolism of other amino acids

[Reactions]
  L-Selenocysteine => L-Alanine + Hydrogen selenide. L-Selenocysteine + Reduced acceptor <=> Hydrogen selenide + L-Alanine + Acceptor (R03599, EC 4.4.1.16). Catalysed by cysteine desulfurase / selenocysteine lyase: amad1_13790.
  Selenate => Adenylyl selenate. ATP + Selenate <=> Diphosphate + Adenylyl selenate (R04929, EC 2.7.7.4). Catalysed by sulfate adenylyltransferase subunit 1: amad1_06590; sulfate adenylyltransferase subunit 2: amad1_06605.
  L-Selenocystathionine => Selenohomocysteine. L-Selenocystathionine + H2O <=> Selenohomocysteine + Ammonia + Pyruvate (R04941, EC 4.4.1.13). Catalysed by cysteine-S-conjugate beta-lyase: amad1_10985, amad1_15895.
  Selenohomocysteine => L-Selenomethionine. Selenohomocysteine + 5-Methyltetrahydropteroyltri-L-glutamate <=> L-Selenomethionine + Tetrahydropteroyltri-L-glutamate (R09365, EC 2.1.1.13, 2.1.1.14). Catalysed by 5-methyltetrahydrofolate--homocysteine methyltransferase: amad1_05420; 5-methyltetrahydropteroyltriglutamate--homocysteine methyltransferase: amad1_11885.
  L-Selenomethionine => Selenomethionyl-tRNA(Met). ATP + L-Selenomethionine + tRNA(Met) <=> AMP + Diphosphate + Selenomethionyl-tRNA(Met) (R04773, EC 6.1.1.10). Catalysed by methionyl-tRNA synthetase: metG (amad1_12500).
  Selenite => Hydrogen selenide. Hydrogen selenide + 3 NADP+ + 3 H2O <=> Selenite + 3 NADPH + 5 H+ (R03596, EC 1.8.1.9). Catalysed by thioredoxin reductase (NADPH): amad1_09680.
  Methylselenic acid => Methaneselenol. 2 NADPH + 2 H+ + Methylselenic acid <=> 2 NADP+ + 2 H2O + Methaneselenol (R09372, EC 1.8.1.9). Catalysed by thioredoxin reductase (NADPH): amad1_09680.
